Exchange and demand reactions in an organism or community that the file does not name
Subsystem of buteonis_gcf (tomstoten/bionetwork_project), a genome-scale metabolic model of an organism or community that the file does not name. It holds 53 reactions.

Boundary reactions, extracellular, both ways: Tetrathionate; gly-L-asn; Dethiobiotin; L-Leucine; Ca2+; Manganese(IV) oxide; ps_BS; Co3+; FADH2; Glycerophosphoglycerol; N2; 1-Phosphatidyl-myo-inositol; TPP; Mg; 3-Methyl-2-oxobutanoate; Tetrahydrofolate; Episterol; HYXN; Na+; fe3; 3MOP; K+; L-Histidine; hexacosanoate; L-met-L-ala; mql7; methymenaquinol 7; H+; Glycine; H2O; L-Alanine; L-Arginine; L-Asparagine; L-Aspartate; L-Cysteine; L-Glutamine; L-Glutamate; L-Isoleucine; L-Lysine; L-Methionine; L-Phenylalanine; L-Proline; L-Serine; L-Threonine; L-Tryptophan; L-Tyrosine; L-Valine; D-Glucose; Co2+; Mn2+; Fe2+; Cl-.
Boundary reactions, cytosol, leaves the system: Biomass.